Vitamin B6 metabolism in Alteromonas macleodii
Subsystem of MIT1002_PriorityList_SEED_model (C-CoMP-STC/GEM-mit1002), a genome-scale metabolic model of Alteromonas macleodii. It holds 9 reactions and 8 genes.
The model file names no subsystems; reactions are grouped by the subsystem or pathway that their identifiers have in BiGG, VMH, KEGG or MetaCyc, so a group may be only a fragment of its pathway.

- 1-deoxy-D-xylulose5-phosphate + 3-Amino-2-oxopropyl phosphate => 2 H2O + Phosphate + H+ + Pyridoxine phosphate in the cytosol_0. pyridoxine 5'-phosphate synthase (EC 2.6.99.2), encoded by MIT1002_00791.
- O2 + Pyridoxine phosphate => Pyridoxal phosphate + H2O2 in the cytosol_0. Pyridoxine 5-phosphate:oxygen oxidoreductase (deaminating) (EC 1.4.3.5), encoded by MIT1002_01741 or MIT1002_02711.
- H2O + NAD + D-Erythrose4-phosphate => NADH + 2 H+ + 4-Phosphoerythronate in the cytosol_0. D-erythrose 4-phosphate:NAD+ oxidoreductase (EC 1.2.1.72), encoded by MIT1002_00862.
- NAD + 4-Phosphoerythronate <=> NADH + H+ + 2-Oxo-3-hydroxy-4-phosphobutanoate in the cytosol_0. 4-phospho-D-erythronate:NAD+ 2-oxidoreductase (EC 1.1.1.290), encoded by MIT1002_02532.
- 2-Oxoglutarate + 4-(Phosphonooxy)-threonine <=> L-Glutamate + 2-Oxo-3-hydroxy-4-phosphobutanoate in the cytosol_0. O-Phospho-4-hydroxy-L-threonine:2-oxoglutarate aminotransferase (EC 2.6.1.52), encoded by MIT1002_02192.
- H2O + O2 + Pyridoxamine phosphate => NH3 + Pyridoxal phosphate + H2O2 in the cytosol_0. Pyridoxamine-5'-phosphate:oxygen oxidoreductase (deaminating) (EC 1.4.3.5), encoded by MIT1002_02711 or MIT1002_01741.
- NAD + 4-(Phosphonooxy)-threonine <=> NADH + H+ + 2-Amino-3-oxo-4-phosphonooxybutyrate in the cytosol_0. NAD-dependent threonine 4-phosphate dehydrogenase (EC 1.1.1.262), encoded by MIT1002_00782.
- H2O + 4-(Phosphonooxy)-threonine => Phosphate + 4-Hydroxy-L-threonine in the cytosol_0. O-Phospho-4-hydroxy-L-threonine phospho-lyase (adding water) (EC 4.2.3.1), encoded by MIT1002_03084.
- O2 + Pyridoxol => H2O2 + Pyridoxal in the cytosol_0. Pyridoxine:oxygen oxidoreductase (deaminating) (EC 1.1.3.12, 1.4.3.5), encoded by MIT1002_02711 or MIT1002_01741.